agita_genomic (mishakula-group/Dechloromonas_agitata_GSM): dopamine degradation
Organism: an organism or community that the file does not name
41 reactions and 3 genes.

- O2-c0 + 3-Hydroxykynurenamine-c0 -> H2O2-c0 + NH3-c0 + Quinoline-4,8-diol-c0 in the cytosol. 3-Hydroxykynurenamine:oxygen oxidoreductase(deaminating)(flavin-containing) (EC 1.4.3.4, 1.4.3.9), encoded by NZ_KI912532_1_389072_387834.
- O2-c0 + 5-Hydroxykynurenamine-c0 -> H2O2-c0 + NH3-c0 + Quinoline-4,6-diol-c0 in the cytosol. 5-Hydroxykynurenamine:oxygen oxidoreductase(deaminating)(flavin-containing) (EC 1.4.3.4, 1.4.3.9), encoded by NZ_KI912532_1_389072_387834.
- H2O-c0 + NADP-c0 + 2,5-Dioxopentanoate <-> 2 H+-c0 + 2-Oxoglutarate-c0 + NADPH-c0 in the cytosol. 2,5-dioxopentanoate:NADP+ 5-oxidoreductase (EC 1.2.1.26), encoded by NZ_KI912532_1_1338042_1336603 or NZ_KI912532_1_1972421_1970919.
- 2 H+-c0 + NADH-c0 + beta-Alanine-c0 <-> H2O-c0 + NAD-c0 + 3-Aminopropanal-c0 in the cytosol. 3-aminopropanal:NAD+ oxidoreductase (EC 1.2.1.5), encoded by NZ_KI912532_1_1338042_1336603 or NZ_KI912532_1_1972421_1970919.
- H2O-c0 + NAD-c0 + Acetaldehyde-c0 -> 2 H+-c0 + NADH-c0 + Acetate-c0 in the cytosol. Acetaldehyde:NAD+ oxidoreductase (EC 1.2.1.5), encoded by NZ_KI912532_1_1338042_1336603 or NZ_KI912532_1_1972421_1970919.
- H2O-c0 + NAD-c0 + 2-Propyn-1-al <-> 2 H+-c0 + NADH-c0 + Propynoate in the cytosol. 2-Propyn-1-al:NAD+ oxidoreductase (EC 1.2.1.3, 1.1.1.70), encoded by NZ_KI912532_1_1338042_1336603 or NZ_KI912532_1_1972421_1970919.
- H2O-c0 + NAD-c0 + 4-Trimethylammoniobutanal <-> 2 H+-c0 + NADH-c0 + gamma-butyrobetaine-c0 in the cytosol. 4-Trimethylammoniobutanal:NAD+ 1-oxidoreductase (EC 1.2.1.47), encoded by NZ_KI912532_1_1338042_1336603 or NZ_KI912532_1_1972421_1970919.
- H2O-c0 + NAD-c0 + Protocatechuatealdehyde-c0 <-> 2 H+-c0 + NADH-c0 + Homoprotocatechuate-c0 in the cytosol. 3,4-Dihydroxyphenylacetaldehyde:NAD+ oxidoreductase (EC 1.2.1.29), encoded by NZ_KI912532_1_1338042_1336603 or NZ_KI912532_1_1972421_1970919.
- H2O-c0 + NAD-c0 + 3-Oxo-2-methylpropanoate-c0 <-> 2 H+-c0 + NADH-c0 + Methylmalonate-c0 in the cytosol. (S)-Methylmalonate semialdehyde:NAD+ oxidoreductase (EC 1.2.1.3, 1.1.1.70), encoded by NZ_KI912532_1_1338042_1336603 or NZ_KI912532_1_1972421_1970919.
- H2O-c0 + NAD-c0 + Imidazole acetaldehyde-c0 <-> 2 H+-c0 + NADH-c0 + 4-Imidazoleacetate-c0 in the cytosol. Imidazole acetaldehyde:NAD+ oxidoreductase (EC 1.2.1.3, 1.1.1.70), encoded by NZ_KI912532_1_1338042_1336603 or NZ_KI912532_1_1972421_1970919.
- H2O-c0 + NAD-c0 + 3alpha,7alpha-Dihydroxy-5beta-cholestan-26-al <-> 2 H+-c0 + NADH-c0 + 3alpha,7alpha-Dihydroxy-5beta-cholestanate in the cytosol. 3alpha,7alpha-Dihydroxy-5beta-cholestan-26-al:NAD+ oxidoreductase (EC 1.2.1.3, 1.1.1.70), encoded by NZ_KI912532_1_1338042_1336603 or NZ_KI912532_1_1972421_1970919.
- H2O-c0 + NAD-c0 + 3,4-Dihydroxymandelaldehyde-c0 <-> 2 H+-c0 + NADH-c0 + Dihydroxymandelic acid in the cytosol. 3,4-Dihydroxymandelaldehyde:NAD+ oxidoreductase (EC 1.2.1.5), encoded by NZ_KI912532_1_1338042_1336603 or NZ_KI912532_1_1972421_1970919.
- H2O-c0 + NAD-c0 + 3-Methoxy-4-hydroxyphenylglycolaldehyde <-> 2 H+-c0 + NADH-c0 + Vanillylmandelic acid in the cytosol. 3-Methoxy-4-hydroxyphenylglycolaldehyde:NAD+ oxidoreductase (EC 1.2.1.5), encoded by NZ_KI912532_1_1338042_1336603 or NZ_KI912532_1_1972421_1970919.
- H2O-c0 + NAD-c0 + 5-Hydroxyindoleacetaldehyde-c0 <-> 2 H+-c0 + NADH-c0 + 5-Hydroxyindoleacetate in the cytosol. 5-Hydroxyindoleacetaldehyde:NAD+ oxidoreductase (EC 1.2.1.3, 1.1.1.70), encoded by NZ_KI912532_1_1338042_1336603 or NZ_KI912532_1_1972421_1970919.
- H2O-c0 + NAD-c0 + N4-Acetylaminobutanal-c0 <-> 2 H+-c0 + NADH-c0 + 4-Acetamidobutanoate-c0 in the cytosol. N4-Acetylaminobutanal:NAD+ oxidoreductase (EC 1.2.1.3, 1.1.1.70), encoded by NZ_KI912532_1_1338042_1336603 or NZ_KI912532_1_1972421_1970919.
- H2O-c0 + NAD-c0 + 2-Chloroethanal <-> 2 H+-c0 + NADH-c0 + Chloroacetic acid in the cytosol. Chloroacetaldehyde:NAD+ oxidoreductase (EC 1.2.1.3, 1.1.1.70), encoded by NZ_KI912532_1_1338042_1336603 or NZ_KI912532_1_1972421_1970919.
- H2O-c0 + NAD-c0 + Perillaldehyde <-> 2 H+-c0 + NADH-c0 + Perillic acid in the cytosol. Aldehyde:NAD+ oxidoreductase (EC 1.2.1.3, 1.1.1.70), encoded by NZ_KI912532_1_1338042_1336603 or NZ_KI912532_1_1972421_1970919.
- H2O-c0 + NAD-c0 + octanal-c0 <-> 2 H+-c0 + NADH-c0 + octanoate-c0 in the cytosol. 1-octanal dehydrogenase (NAD+) (EC 1.2.1.3, 1.1.1.70), encoded by NZ_KI912532_1_1338042_1336603 or NZ_KI912532_1_1972421_1970919.
- H2O-c0 + NAD-c0 + 1-Octanal <-> 2 H+-c0 + NADH-c0 + octanoate-c0 in the cytosol. fatty aldehyde dehydrogenase (EC 1.2.1.3, 1.1.1.70), encoded by NZ_KI912532_1_1338042_1336603 or NZ_KI912532_1_1972421_1970919.
- H2O-c0 + NAD-c0 + 3-Butyn-1-al <-> 2 H+-c0 + NADH-c0 + 3-Butynoate in the cytosol. 3-Butyn-1-al:NAD+ oxidoreductase (EC 1.2.1.3, 1.1.1.70), encoded by NZ_KI912532_1_1338042_1336603 or NZ_KI912532_1_1972421_1970919.
- H2O-c0 + NAD-c0 + D-Glyceraldehyde-c0 -> 2 H+-c0 + NADH-c0 + Glycerate-c0 in the cytosol. D-Glyceraldehyde:NAD+ oxidoreductase (EC 1.2.1.3, 1.1.1.70), encoded by NZ_KI912532_1_1338042_1336603 or NZ_KI912532_1_1972421_1970919.
- H2O-c0 + NADP-c0 + 4-Aminobutanal-c0 -> 2 H+-c0 + NADPH-c0 + GABA-c0 in the cytosol. 4-Aminobutyraldehyde:NAD+ oxidoreductase (EC 1.2.1.3, 1.1.1.70), encoded by NZ_KI912532_1_1338042_1336603 or NZ_KI912532_1_1972421_1970919.
- H2O-c0 + O2-c0 + Tryptamine-c0 -> H2O2-c0 + NH3-c0 + Indoleacetaldehyde-c0 in the cytosol. Tryptamine:oxygen oxidoreductase(deaminating) (EC 1.4.3.4, 1.4.3.9), encoded by NZ_KI912532_1_389072_387834.
- H2O-c0 + NAD-c0 + Indoleacetaldehyde-c0 -> 2 H+-c0 + NADH-c0 + Indoleacetate-c0 in the cytosol. Indole-3-acetaldehyde:NAD+ oxidoreductase (EC 1.2.1.3, 1.1.1.70), encoded by NZ_KI912532_1_1338042_1336603 or NZ_KI912532_1_1972421_1970919. Closed in the default model.
- H2O-c0 + O2-c0 + Tyramine-c0 -> H2O2-c0 + NH3-c0 + 4-Hydroxyphenylacetaldehyde-c0 in the cytosol. Tyramine:oxygen oxidoreductase(deaminating)(flavin-containing) (EC 1.4.3.4, 1.4.3.9), encoded by NZ_KI912532_1_389072_387834.
- H2O-c0 + O2-c0 + Aminoacetone-c0 -> H2O2-c0 + NH3-c0 + 2-Oxopropanal-c0 in the cytosol. aminoacetone:oxygen oxidoreductase(deaminating) (EC 1.4.3.4, 1.4.3.9), encoded by NZ_KI912532_1_389072_387834.
- H2O-c0 + O2-c0 + Arterenol-c0 -> H2O2-c0 + NH3-c0 + 3,4-Dihydroxymandelaldehyde-c0 in the cytosol. 4-[(1R)-2-Amino-1-hydroxyethyl]-1,2-benzenediol:oxygen oxidoreductase(deaminating)(flavin-containing) (EC 1.4.3.4, 1.4.3.9), encoded by NZ_KI912532_1_389072_387834.
- H2O-c0 + NAD-c0 + 4-Aminobutanal-c0 -> 2 H+-c0 + NADH-c0 + GABA-c0 in the cytosol. 4-aminobutanal:NAD+ 1-oxidoreductase (EC 1.2.1.3, 1.1.1.70), encoded by NZ_KI912532_1_1338042_1336603 or NZ_KI912532_1_1972421_1970919.
- H2O-c0 + O2-c0 + Phenethylamine-c0 -> H2O2-c0 + NH3-c0 + alpha-Tolualdehyde-c0 in the cytosol. Phenethylamine:oxygen oxidoreductase (deaminating) (EC 1.4.3.4, 1.4.3.9), encoded by NZ_KI912532_1_389072_387834.
- H2O-c0 + O2-c0 + Serotonin-c0 -> H2O2-c0 + NH3-c0 + 5-Hydroxyindoleacetaldehyde-c0 in the cytosol. 5-Hydroxytryptamine:oxygen oxidoreductase(deaminating)(flavin-containing) (EC 1.4.3.4, 1.4.3.9), encoded by NZ_KI912532_1_389072_387834.
- H2O-c0 + O2-c0 + L-Adrenaline -> H2O2-c0 + 3,4-Dihydroxymandelaldehyde-c0 + Methanamine-c0 in the cytosol. 4-[(1R)-1-Hydroxy-2-(methylamino)ethyl]-1,2-benzenediol:oxygen oxidoreductase(deaminating)(flavin-containing) (EC 1.4.3.4, 1.4.3.9), encoded by NZ_KI912532_1_389072_387834.
- 2 H2O-c0 + NAD-c0 + Glucurone-c0 -> 3 H+-c0 + NADH-c0 + D-Glucarate-c0 in the cytosol. D-Glucuronolactone:NAD+ oxidoreductase (EC 1.2.1.3, 1.1.1.70), encoded by NZ_KI912532_1_1338042_1336603 or NZ_KI912532_1_1972421_1970919.
- H2O-c0 + O2-c0 + N-Acetylputrescine-c0 -> H2O2-c0 + NH3-c0 + N4-Acetylaminobutanal-c0 in the cytosol. N-Acetylputrescine:oxygen oxidoreductase(deaminating)(flavin-containing) (EC 1.4.3.4, 1.4.3.9), encoded by NZ_KI912532_1_389072_387834.
- H2O-c0 + O2-c0 + Dopamine-c0 -> H2O2-c0 + NH3-c0 + Protocatechuatealdehyde-c0 in the cytosol. 4-(2-Aminoethyl)-1,2-benzenediol:oxygen oxidoreductase(deaminating)(flavin-containing) (EC 1.4.3.4, 1.4.3.9), encoded by NZ_KI912532_1_389072_387834.
- H2O-c0 + O2-c0 + 3-Methylhistamine-c0 -> H2O2-c0 + NH3-c0 + Methylimidazoleacetaldehyde in the cytosol. N-Methylhistamine:oxygen oxidoreductase (deaminating) (copper-containing) (EC 1.4.3.4, 1.4.3.9), encoded by NZ_KI912532_1_389072_387834.
- H2O-c0 + O2-c0 + 3-Methoxytyramine-c0 -> H2O2-c0 + NH3-c0 + 3-Methoxy-4-hydroxyphenylacetaldehyde-c0 in the cytosol. 3-Methoxytyramine:oxygen oxidoreductase (deaminating) (copper-containing) (EC 1.4.3.4, 1.4.3.9), encoded by NZ_KI912532_1_389072_387834.
- H2O-c0 + O2-c0 + L-Normetanephrine-c0 -> H2O2-c0 + NH3-c0 + 3-Methoxy-4-hydroxyphenylglycolaldehyde in the cytosol. L-Normetanephrine:oxygen oxidoreductase (deaminating) (copper-containing) (EC 1.4.3.4, 1.4.3.9), encoded by NZ_KI912532_1_389072_387834.
- H2O-c0 + O2-c0 + L-Metanephrine -> H2O2-c0 + Methanamine-c0 + 3-Methoxy-4-hydroxyphenylglycolaldehyde in the cytosol. L-Metanephrine:oxygen oxidoreductase (deaminating) (flavin-containing) (EC 1.4.3.4, 1.4.3.9), encoded by NZ_KI912532_1_389072_387834.
- H2O-c0 + O2-c0 + Didemethylcitalopram-c0 -> H2O2-c0 + NH3-c0 + Citalopram aldehyde-c0 in the cytosol. didemethylcitalopram:oxygen oxidoreductase(deaminating)(flavin-containing) (EC 1.4.3.4, 1.4.3.9), encoded by NZ_KI912532_1_389072_387834.
- H2O-c0 + O2-c0 + Citalopram -> H2O2-c0 + Citalopram aldehyde-c0 + (CH3)2NH-c0 in the cytosol. Citalopram:oxygen oxidoreductase(deaminating)(flavin-containing) (EC 1.4.3.4, 1.4.3.9), encoded by NZ_KI912532_1_389072_387834.
- H2O-c0 + O2-c0 + Demethylcitalopram-c0 -> H2O2-c0 + Methanamine-c0 + Citalopram aldehyde-c0 in the cytosol. Demethylcitalopram:oxygen oxidoreductase(deaminating)(flavin-containing) (EC 1.4.3.4, 1.4.3.9), encoded by NZ_KI912532_1_389072_387834.